Cardiolipin Biosynthesis CL(i-16:0/i-16:0/i-16:0/i-19:0) (PW467459)

Organism: Homo sapiens
Category: Metabolic

Description:
Cardiolipin (CL) is an important component of the inner mitochondrial membrane where it constitutes about 20% of the total lipid composition. It is essential for the optimal function of numerous enzymes that are involved in mitochondrial energy metabolism (Wikipedia). Cardiolipin biosynthesis occurs mainly in the mitochondria, but there also exists an alternative synthesis route for CDP-diacylglycerol that takes place in the endoplasmic reticulum. This second route may supplement this pathway. All membrane-localized enzymes are coloured dark green in the image. First, dihydroxyacetone phosphate (or glycerone phosphate) from glycolysis is used by the cytosolic enzyme glycerol-3-phosphate dehydrogenase [NAD(+)] to synthesize sn-glycerol 3-phosphate. Second, the mitochondrial outer membrane enzyme glycerol-3-phosphate acyltransferase esterifies an acyl-group to the sn-1 position of sn-glycerol 3-phosphate to form 1-acyl-sn-glycerol 3-phosphate (lysophosphatidic acid or LPA). Third, the enzyme 1-acyl-sn-glycerol-3-phosphate acyltransferase converts LPA into phosphatidic acid (PA or 1,2-diacyl-sn-glycerol 3-phosphate) by esterifying an acyl-group to the sn-2 position of the glycerol backbone. PA is then transferred to the inner mitochondrial membrane to continue cardiolipin synthesis. Fourth, magnesium-dependent phosphatidate cytidylyltransferase catalyzes the conversion of PA into CDP-diacylglycerol. Fifth, CDP-diacylglycerol--glycerol-3-phosphate 3-phosphatidyltransferase synthesizes phosphatidylglycerophosphate (PGP). Sixth, phosphatidylglycerophosphatase and protein-tyrosine phosphatase dephosphorylates PGP to form phosphatidylglycerol (PG). Last, cardiolipin synthase catalyzes the synthesis of cardiolipin by transferring a phosphatidyl group from a second CDP-diacylglycerol to PG. It requires a divalent metal cation cofactor.

Reactions among these elements:
1. Dihydroxyacetone phosphate + NADH => Glycerol 3-phosphate + NAD; catalysed by Glycerol-3-phosphate dehydrogenase [NAD(+)], cytoplasmic (GPD1)

Proteins:
Glycerol-3-phosphate dehydrogenase [NAD(+)], cytoplasmic (GPD1, P21695); 1-Acyl-sn-glycerol-3-phosphate acyltransferase epsilon (AGPAT5, Q9NUQ2); Phosphatidate cytidylyltransferase 2 (CDS2, O95674); CDP-diacylglycerol--glycerol-3-phosphate 3-phosphatidyltransferase, mitochondrial (PGS1, Q32NB8); Phosphatidylglycerophosphatase and protein-tyrosine phosphatase 1 (PTPMT1, Q8WUK0); Cardiolipin synthase (CRLS1, Q9UJA2); Glycerol-3-phosphate acyltransferase

Genes in the diagram:
GPAM

Metabolites:
CDP-DG(i-16:0/i-16:0); CDP-DG(i-16:0/i-19:0); Coenzyme A; Cytidine monophosphate; Cytidine triphosphate; Dihydroxyacetone phosphate; Glycerol 3-phosphate; Hydrogen Ion; Isohexadecanoyl-CoA; NAD; NADH; PG(16:0/16:0); Phosphate; Pyrophosphate; Water

References:
PMID 16678169, PMID 21173190, PMID 18238778